SRR9205920.asm1 (Gibbons-Lab/2021_microbiome_course_data): Murein Biosynthesis
Organism: an organism or community that the file does not name
11 reactions and 9 genes.
The model file names no subsystems; reactions are grouped by the subsystem or pathway that their identifiers have in BiGG, VMH, KEGG or MetaCyc, so a group may be only a fragment of its pathway.

- H2O + Two linked disacharide pentapeptide and tripeptide murein units (uncrosslinked, middle of chain) => D-Alanine + Two linked disacharide tetrapeptide and tripeptide murein units (uncrosslinked, middle of chain) in the periplasm. Murein D,D-carboxypeptidase (murein5p3p) (periplasm) (EC 3.4.16.4), encoded by k141_148_22 or k141_65_24.
- 2 Undecaprenyl-diphospho-N-acetylmuramoyl-(N-acetylglucosamine)-L-ala-D-glu-meso-2,6-diaminopimeloyl-D-ala-D-ala [cytosol] => 2 H+ [cytosol] + Two linked disacharide pentapeptide murein units (uncrosslinked, middle of chain) [periplasm] + 2 Undecaprenyl diphosphate [cytosol]. Murein polymerizing transglycosylase, encoded by k141_115_45 or k141_70_16 or (k141_115_45 and k141_31_65) or (k141_125_11 and k141_31_65) or (k141_31_65 and k141_70_16).
- Two linked disacharide pentapeptide murein units (uncrosslinked, middle of chain) => D-Alanine + Two disacharide linked murein units, pentapeptide crosslinked tetrapeptide (A2pm->D-ala) (middle of chain) in the periplasm. Murein crosslinking transpeptidase 1A:(A2pm->D-ala) (periplasm), encoded by k141_127_20 or k141_31_69 or k141_70_16.
- H2O + Two disacharide linked murein units, pentapeptide crosslinked tetrapeptide (A2pm->D-ala) (middle of chain) => D-Alanine + Two disacharide linked murein units, tetrapeptide corsslinked tetrapeptide (A2pm->D-ala) (middle of chain) in the periplasm. Murein D,D-carboxypeptidase (murein5px4p) (periplasm) (EC 3.4.16.4), encoded by k141_148_22 or k141_65_24.
- Two linked disacharide pentapeptide murein units (uncrosslinked, middle of chain) => D-Alanyl-D-alanine + Two disacharide linked murein units, pentapeptide corsslinked tripeptide (A2pm->A2pm) (middle of chain) in the periplasm. Murein crosslinking transpeptidase 1B:(A2pm->A2pm) (periplasm), encoded by k141_127_20 or k141_70_16.
- H2O + Two disacharide linked murein units, pentapeptide corsslinked tripeptide (A2pm->A2pm) (middle of chain) => D-Alanyl-D-alanine + Two disacharide linked murein units, tripeptide crosslinked tripeptide (A2pm->A2pm) (middle of chain) in the periplasm. Murein L,D-carboxypeptidase (murein5px3p) (periplasm) (EC 3.4.17.13), no gene assigned.
- H2O + Two linked disacharide pentapeptide murein units (uncrosslinked, middle of chain) => D-Alanine + Two linked disacharide pentapeptide and tetrapeptide murein units (uncrosslinked, middle of chain) in the periplasm. Murein D,D-carboxypeptidase (murein5p5p) (periplasm) (EC 3.4.16.4), encoded by k141_148_22 or k141_65_24.
- H2O + Two linked disacharide pentapeptide and tetrapeptide murein units (uncrosslinked, middle of chain) => D-Alanine + Two linked disacharide tetrapeptide murein units (uncrosslinked, middle of chain) in the periplasm. Murein D,D-carboxypeptidase (murein5p4p) (periplasm) (EC 3.4.16.4), encoded by k141_148_22 or k141_65_24.
- Two linked disacharide pentapeptide murein units (uncrosslinked, middle of chain) [periplasm] + Undecaprenyl-diphospho-N-acetylmuramoyl-(N-acetylglucosamine)-L-ala-D-glu-meso-2,6-diaminopimeloyl-D-ala-D-ala [cytosol] => H+ [cytosol] + Three linked disacharide pentapeptide murein units (uncrosslinked, middle of chain) [periplasm] + Undecaprenyl diphosphate [cytosol]. Murein polymerizing transglycosylase 2 (three linked units), encoded by k141_115_45 or k141_190_58 or k141_70_16 or (k141_115_45 and k141_31_65) or (k141_125_11 and k141_31_65) or (k141_31_65 and k141_70_16).
- Three linked disacharide pentapeptide murein units (uncrosslinked, middle of chain) => 2 D-Alanine + Three disacharide linked murein units (pentapeptide crosslinked tetrapeptide (A2pm->D-ala) tetrapeptide corsslinked tetrapeptide (A2pm->D-ala)) (middle of chain) in the periplasm. Murein crosslinking transpeptidase 1A:(A2pm->D-ala) (periplasm), encoded by k141_127_20 or k141_31_69 or k141_70_16.
- H2O + Three disacharide linked murein units (pentapeptide crosslinked tetrapeptide (A2pm->D-ala) tetrapeptide corsslinked tetrapeptide (A2pm->D-ala)) (middle of chain) => D-Alanine + Three disacharide linked murein units (tetrapeptide crosslinked tetrapeptide (A2pm->D-ala) & tetrapeptide corsslinked tetrapeptide (A2pm->D-ala)) (middle of chain) in the periplasm. Murein D,D-carboxypeptidase (murein5px4px4p) (periplasm) (EC 3.4.16.4), encoded by k141_148_22 or k141_65_24.